One subsystem of SRR9220207.asm1 (Gibbons-Lab/2021_microbiome_course_data), a genome-scale metabolic model of an organism or community that the file does not name: 3 reactions and 4 genes.
The model file names no subsystems; reactions are grouped by the subsystem or pathway that their identifiers have in BiGG, VMH, KEGG or MetaCyc, so a group may be only a fragment of its pathway.

reaction | equation | compartment | EC | gene rule | PMID
Phosphoribosylamine---glycine ligase | ATP + Glycine + 5-Phospho-beta-D-ribosylamine <=> ADP + N1-(5-Phospho-D-ribosyl)glycinamide + H+ + Phosphate | cytosol | 6.3.4.13 | k141_140_62 | -
Phosphoribosylformylglycinamidine cyclo-ligase | ATP + 2-(Formamido)-N1-(5-phospho-D-ribosyl)acetamidine => ADP + 5-amino-1-(5-phospho-D-ribosyl)imidazole + Phosphate + H+ | cytosol | 6.3.3.1 | k141_140_65 | -
Phosphoribosylaminoimidazole carboxylase  ATP dependent | 5-amino-1-(5-phospho-D-ribosyl)imidazole + ATP + CO2 + H2O => 5-amino-1-(5-phospho-D-ribosyl)imidazole-4-carboxylate + ADP + 2 H+ + Phosphate | cytosol | - | k141_140_73 and k141_140_74 | -

Subsystem: Purine metabolism (De novo)